A KEGG organism pathway
Organism: Vibrio sp. dhg (Prokaryotes > Bacteria > other Gammaproteobacteria > Vibrio)
Genes are placed on KEGG's reference pathway by orthology. The organism may not use every step.
Only part of this genome's gene assignments is listed here.

[Interactions and regulation (reference wiring, genes placed by orthology)]
- Key: -> activation, -| inhibition, => induced expression, =| repressed expression, --- binding, -+- dissociation, ..> indirect effect, -/- lost interaction, ... state change.
- Orthophosphate is linked to the complex of pstB/DBX26_22170 [pstB] + pstA + pstC/DBX26_02730 [pstC] + DBX26_02715 [pstS]/DBX26_22155 [pstS]/DBX26_24165 [pstS] (relation type not given)
- Tungstate is linked to the complex of DBX26_07295 [tupC] + DBX26_07300 [tupB] + DBX26_07305 [tupA] (relation type not given)
- Taurine is linked to the complex of DBX26_21290 [tauB] + DBX26_21295 [tauC] + tauA (relation type not given)
- 4-Amino-5-hydroxymethyl-2-methylpyrimidine/N-Formyl-4-amino-5-aminomethyl-2-methylpyrimidine is linked to the complex of DBX26_20655 [thiZ] + DBX26_20660 [thiX] + DBX26_20665 [thiY] (relation type not given)
- L-Arginine is linked to the complex of DBX26_15940 [artP] + DBX26_15950 [artQ] + DBX26_15955 [artM] + DBX26_15945 [artI] (relation type not given)
- Spermidine/Putrescine is linked to the complex of DBX26_07425 [potA] + DBX26_07420 [potB] + DBX26_07415 [potC] + potD (relation type not given)
- Thiamine is linked to the complex of thiQ + thiP + DBX26_01430 [thiB] (relation type not given)
- Fe3+ is linked to the complex of DBX26_12145 [afuC]/DBX26_20240 [afuC] + DBX26_12150 [afuB]/DBX26_20235 [afuB] + DBX26_12155 [afuA]/DBX26_20250 [afuA] (relation type not given)
- Molybdate is linked to the complex of DBX26_23745 [modF] + modC + modB + modA/DBX26_16705 [modA] (relation type not given)
- L-Amino acid is linked to the complex of DBX26_07770 [aapP] + DBX26_07765 [aapM] + DBX26_07760 [aapQ] + DBX26_07755 [aapJ] (relation type not given)
- Lipoprotein is linked to the complex of lolD + DBX26_04800 [lolC_E_F]/DBX26_04810 [lolC_E_F] (relation type not given)
- Putrescine is linked to the complex of DBX26_04685 [potI] + DBX26_04675 [potG] + DBX26_04670 [potF] + DBX26_04680 [potH] (relation type not given)
- L-Arginine/L-Ornithine is linked to the complex of DBX26_04900 [aotP] + DBX26_04910 [aotQ] + DBX26_04915 [aotM] + DBX26_04905 [aotJ]/DBX26_19760 [aotJ] (relation type not given)
- S-Methyl-L-cysteine is linked to the complex of DBX26_15450 [yxeO] + DBX26_15455 [yxeN] + DBX26_15460 [yxeM] (relation type not given)
- Lipopolysaccharide is linked to the complex of DBX26_13275 [lptB] + DBX26_13135 [lptG] + lptF (relation type not given)
- Heme is linked to the complex of DBX26_10355 [ccmA] + ccmB + DBX26_10345 [ccmC] (relation type not given)
- Maltose/Maltodextrin is linked to the complex of DBX26_19010 [malK]/DBX26_22395 [malK]/DBX26_04410 [msmX] + DBX26_22410 [malG] + DBX26_22405 [malF] + DBX26_22400 [malE] (relation type not given)
- Betaine/Choline/L-Proline is linked to the complex of choV/DBX26_08055 [proV] + choW/DBX26_08060 [proW] + DBX26_08065 [proX]/DBX26_17845 [proX] (relation type not given)
- Galactose oligosaccharide/Cyclomaltodextrin/Maltodextrin is linked to the complex of DBX26_19010 [malK]/DBX26_22395 [malK]/DBX26_04410 [msmX] + DBX26_18995 [ganQ] + DBX26_19000 [ganP] + DBX26_19005 [cycB] (relation type not given)
- L-Valine/L-Leucine/L-Isoleucine is linked to the complex of DBX26_18015 [livF] + DBX26_18045 [livG]/DBX26_20330 [livG] + DBX26_18030 [livM] + DBX26_18035 [livH]/DBX26_20335 [livH] + DBX26_18020 [livK]/DBX26_20340 [livK] (relation type not given)
- Melibiose/Raffinose/Isomaltotriose is linked to DBX26_04410 [msmX] (relation type not given)
- Mannitol/D-Sorbitol is linked to DBX26_19010 [malK]/DBX26_22395 [malK]/DBX26_04410 [msmX] (relation type not given)
- D-Methionine is linked to the complex of metN + DBX26_03375 [metI] + metQ/DBX26_01685 [metQ] (relation type not given)
- Urea is linked to the complex of urtE + urtD + urtC + urtB + urtA (relation type not given)
- Sucrose/Maltose/alpha,alpha-Trehalose is linked to DBX26_04410 [msmX] (relation type not given)
- Oligopeptide is linked to the complex of DBX26_09735 [oppF] + oppD + DBX26_09745 [oppC] + DBX26_09750 [oppB] + DBX26_09755 [oppA]/DBX26_21125 [oppA] (relation type not given)
- alpha,alpha-Trehalose/Maltose is linked to DBX26_19010 [malK]/DBX26_22395 [malK] (relation type not given)
- Cellobiose is linked to DBX26_04410 [msmX] (relation type not given)
- alpha-1,5-L-Arabinobiose/alpha-1,5-L-Arabinotriose/alpha-1,5-L-Arabinotetraose is linked to DBX26_04410 [msmX] (relation type not given)
- Chitobiose is linked to DBX26_04410 [msmX] (relation type not given)
- Fe(III)dicitrate is linked to the complex of fecB/DBX26_09950 [fecB] + DBX26_09960 [fecC] + DBX26_09970 [fecE] + fecD (relation type not given)
- Phospholipid is linked to the complex of DBX26_13250 [mlaF] + DBX26_13245 [mlaE] + DBX26_13235 [mlaC] + mlaD + DBX26_13230 [mlaB] (relation type not given)
- Vitamin B12 is linked to the complex of DBX26_06340 [btuD] + DBX26_06335 [btuC] + DBX26_02215 [btuF] (relation type not given)
- Fe(III)hydroxamate is linked to the complex of DBX26_22245 [fhuD] + DBX26_22240 [fhuB] + DBX26_22250 [fhuC] (relation type not given)
- D-Glucose/D-Mannose is linked to the complex of DBX26_04410 [msmX] + DBX26_04405 [gtsC] + DBX26_04400 [gtsB] + DBX26_04395 [gtsA] (relation type not given)
- Zinc cation is linked to the complex of DBX26_04125 [znuC] + znuB + DBX26_04130 [znuA] (relation type not given)
- L-Arabinose is linked to the complex of araG + araH/DBX26_06605 [araH] + DBX26_21340 [araF] (relation type not given)
- AI-2/D-Ribose/D-Xylose is linked to the complex of DBX26_06595 [rbsA]/DBX26_17490 [rbsA]/DBX26_22895 [rbsA] + DBX26_06600 [rbsC]/DBX26_17485 [rbsC]/DBX26_22890 [rbsC] + DBX26_06610 [rbsB]/DBX26_17480 [rbsB]/DBX26_22900 [rbsB] (relation type not given)

[Genes]
- DBX26_18045: ABC transporter ATP-binding protein [K01995]
- DBX26_20330: ABC transporter [K01995]
- DBX26_18015: ABC transporter ATP-binding protein [K01996]
- DBX26_18035: branched-chain amino acid ABC transporter permease [K01997]
- DBX26_20335: branched-chain amino acid ABC transporter permease [K01997]
- DBX26_18030: branched-chain amino acid ABC transporter permease [K01998]
- DBX26_18020: branched-chain amino acid ABC transporter substrate-binding protein [K01999]
- DBX26_20340: ethanolamine utilization protein EutN [K01999]
- DBX26_08055: proline/glycine betaine ABC transporter ATP-binding protein ProV [K02000; EC 7.6.2.9]
- choV (DBX26_17835): (GenBank) choline ABC transporter ATP-binding protein [K02000; EC 7.6.2.9]
- DBX26_08060: proline/glycine betaine ABC transporter permease ProW [K02001]
- choW (DBX26_17840): (GenBank) choline ABC transporter permease subunit [K02001]
- DBX26_08065: proline/glycine betaine ABC transporter substrate-binding protein ProX [K02002]
- DBX26_17845: choline ABC transporter substrate-binding protein [K02002]
- DBX26_12145: ABC transporter ATP-binding protein [K02010; EC 7.2.2.7]
- DBX26_20240: putative 2-aminoethylphosphonate ABC transporter ATP-binding protein [K02010; EC 7.2.2.7]
- DBX26_12150: iron ABC transporter permease [K02011]
- DBX26_20235: putative 2-aminoethylphosphonate ABC transporter permease subunit [K02011]
- DBX26_12155: iron ABC transporter substrate-binding protein [K02012]
- DBX26_20250: putative 2-aminoethylphosphonate ABC transporter substrate-binding protein [K02012]
- modC (DBX26_16695): (GenBank) molybdenum ABC transporter ATP-binding protein [K02017; EC 7.3.2.5]
- modC (DBX26_17675): (GenBank) molybdenum ABC transporter ATP-binding protein [K02017; EC 7.3.2.5]
- modB (DBX26_16700): (GenBank) molybdate ABC transporter permease subunit [K02018]
- modB (DBX26_17680): (GenBank) molybdate ABC transporter permease subunit [K02018]
- DBX26_16705: molybdate ABC transporter substrate-binding protein [K02020]
- modA (DBX26_17685): (GenBank) molybdate ABC transporter substrate-binding protein [K02020]
- pstB (DBX26_02740): (GenBank) phosphate ABC transporter ATP-binding protein [K02036; EC 7.3.2.1]
- DBX26_22170: phosphate ABC transporter ATP-binding protein [K02036; EC 7.3.2.1]
- DBX26_02730: phosphate ABC transporter permease [K02037]
- pstC (DBX26_22160): (GenBank) phosphate ABC transporter permease subunit PstC [K02037]
- pstA (DBX26_02735): (GenBank) phosphate ABC transporter permease PtsA [K02038]
- pstA (DBX26_22165): (GenBank) phosphate ABC transporter permease PtsA [K02038]
- DBX26_02715: phosphate ABC transporter substrate-binding protein PstS family protein [K02040]
- DBX26_22155: phosphate ABC transporter substrate-binding protein [K02040]
- DBX26_24165: phosphate ABC transporter substrate-binding protein [K02040]
- thiQ (DBX26_01440): (GenBank) thiamine ABC transporter ATP-binding protein [K02062; EC 7.6.2.15]
- thiP (DBX26_01435): (GenBank) thiamine/thiamine pyrophosphate ABC transporter permease ThiP [K02063]
- DBX26_01430: thiamine ABC transporter substrate binding subunit [K02064]
- DBX26_13250: phospholipid ABC transporter ATP-binding protein MlaF [K02065]
- DBX26_13245: ABC transporter permease [K02066]
- mlaD (DBX26_13240): (GenBank) outer membrane lipid asymmetry maintenance protein MlaD [K02067]
- metN (DBX26_03380): (GenBank) D-methionine ABC transporter, ATP-binding protein [K02071]
- DBX26_03375: ABC transporter permease [K02072]
- DBX26_01685: methionine ABC transporter substrate-binding protein [K02073]
- metQ (DBX26_03370): (GenBank) methionine ABC transporter substrate-binding protein MetQ [K02073]
- DBX26_10355: cytochrome c biogenesis heme-transporting ATPase CcmA [K02193; EC 7.6.2.5]
- ccmB (DBX26_10350): (GenBank) heme exporter protein CcmB [K02194]
- DBX26_10345: heme ABC transporter permease [K02195]
- ccmD (DBX26_10340): (GenBank) heme exporter protein CcmD [K02196]
- DBX26_20290: macrolide ABC transporter permease/ATP-binding protein MacB [K05685; EC 7.6.2.-]
- DBX26_07305: tungsten ABC transporter substrate-binding protein [K05772]
- DBX26_07300: ABC transporter permease [K05773]
- DBX26_23745: molybdate ABC transporter ATP-binding protein ModF [K05776]
- DBX26_06335: vitamin B12 ABC transporter permease BtuC [K06073]
- DBX26_06340: vitamin B12 ABC transporter ATP-binding protein BtuD [K06074; EC 7.6.2.8]
- DBX26_17495: D-ribose pyranase [K06726; EC 5.4.99.62]
- DBX26_07295: ABC transporter ATP-binding protein [K06857; EC 7.3.2.6]
- DBX26_02215: vitamin B12 ABC transporter substrate-binding protein BtuF [K06858]
- DBX26_13275: lipopolysaccharide ABC transporter ATP-binding protein [K06861; EC 7.5.2.5]
- lptF (DBX26_13140): (GenBank) LPS export ABC transporter permease LptF [K07091]
- DBX26_13230: STAS domain-containing protein [K07122]
- DBX26_13235: phospholipid-binding protein MlaC [K07323]
- DBX26_04800: lipoprotein-releasing system transmembrane subunit LolC [K09808]
- DBX26_04810: lipoprotein-releasing system transmembrane subunit LolE [K09808]
- lolD (DBX26_04805): (GenBank) lipoprotein-releasing ABC transporter ATP-binding protein LolD [K09810; EC 7.6.2.-]
- DBX26_14760: cell division protein FtsX [K09811]
- ftsE (DBX26_14765): (GenBank) cell division ATP-binding protein FtsE [K09812]
- DBX26_04130: zinc ABC transporter substrate-binding protein ZnuA [K09815]
- znuB (DBX26_04120): (GenBank) zinc ABC transporter permease subunit ZnuB [K09816]
- DBX26_04125: zinc ABC transporter ATP-binding protein ZnuC [K09817; EC 7.2.2.20]
- DBX26_07755: amino acid ABC transporter substrate-binding protein [K09969]
- DBX26_07760: amino acid ABC transporter permease [K09970]
- DBX26_07765: amino acid ABC transporter permease [K09971]
- DBX26_07770: amino acid ABC transporter ATP-binding protein [K09972; EC 7.4.2.1]
- DBX26_15945: arginine ABC transporter substrate-binding protein [K09997]
- DBX26_15955: arginine ABC transporter permease ArtM [K09998]
- DBX26_15950: arginine ABC transporter permease ArtQ [K09999]
- DBX26_15940: arginine ABC transporter ATP-binding protein ArtP [K10000; EC 7.4.2.1]
- DBX26_04905: ABC transporter substrate-binding protein [K10022]
- DBX26_19760: ABC transporter substrate-binding protein [K10022]
- DBX26_04915: amino acid ABC transporter permease [K10023]
- DBX26_04910: arginine ABC transporter permease ArtQ [K10024]
- DBX26_04900: histidine/lysine/arginine/ornithine ABC transporter ATP-binding protein HisP [K10025; EC 7.4.2.1]
- DBX26_22400: maltose/maltodextrin ABC transporter substrate-binding protein MalE [K10108]
- DBX26_22405: maltose ABC transporter permease MalF [K10109]
- DBX26_22410: maltose ABC transporter permease [K10110]
- DBX26_19010: ABC transporter [K10111; EC 7.5.2.-]
- DBX26_22395: maltose/maltodextrin ABC transporter ATP-binding protein MalK [K10111; EC 7.5.2.-]
- DBX26_04410: sugar ABC transporter ATP-binding protein [K10112; EC 7.5.2.-]
- DBX26_06610: LacI family transcriptional regulator [K10439]
- DBX26_17480: ribose ABC transporter substrate-binding protein RbsB [K10439]
- DBX26_22900: LacI family transcriptional regulator [K10439]
- DBX26_06600: ABC transporter permease [K10440]
- DBX26_17485: ribose ABC transporter permease [K10440]
- DBX26_22890: ribose ABC transporter permease [K10440]
- DBX26_06595: sugar ABC transporter ATP-binding protein [K10441; EC 7.5.2.7]
- DBX26_17490: ribose ABC transporter ATP-binding protein RbsA [K10441; EC 7.5.2.7]
- DBX26_22895: ribonucleotide-diphosphate reductase subunit alpha [K10441; EC 7.5.2.7]
- DBX26_21340: arabinose ABC transporter substrate-binding protein [K10537]
- DBX26_06605: ABC transporter permease [K10538]
- araH (DBX26_21350): (GenBank) L-arabinose ABC transporter permease AraH [K10538]
- araG (DBX26_21345): (GenBank) L-arabinose ABC transporter ATP-binding protein AraG [K10539; EC 7.5.2.12]
- DBX26_09735: oligopeptide ABC transporter ATP-binding protein OppF [K10823]
- DBX26_22250: ABC transporter [K10829; EC 7.2.2.16]
- DBX26_21290: nitrate ABC transporter ATP-binding protein [K10831; EC 7.6.2.7]
- potD (DBX26_07405): (GenBank) spermidine/putrescine ABC transporter substrate-binding protein PotD [K11069]
- potD (DBX26_07410): (GenBank) spermidine/putrescine ABC transporter substrate-binding protein PotD [K11069]
- potD (DBX26_19885): (GenBank) spermidine/putrescine ABC transporter substrate-binding protein PotD [K11069]
- DBX26_07415: spermidine/putrescine ABC transporter permease PotC [K11070]
- DBX26_07420: spermidine/putrescine ABC transporter permease PotB [K11071]
- DBX26_07425: spermidine/putrescine ABC transporter ATP-binding protein PotA [K11072; EC 7.6.2.11]
- DBX26_04670: spermidine/putrescine ABC transporter substrate-binding protein PotF [K11073]
- DBX26_04685: putrescine ABC transporter permease PotI [K11074]
- DBX26_04680: putrescine ABC transporter permease PotH [K11075]
- DBX26_04675: putrescine ABC transporter ATP-binding subunit PotG [K11076; EC 7.6.2.16]
- DBX26_04825: lipid A ABC transporter ATP-binding protein/permease MsbA [K11085; EC 7.5.2.6]
- DBX26_13135: LPS export ABC transporter permease LptG [K11720]
- urtA (DBX26_07000): (GenBank) urea ABC transporter substrate-binding protein [K11959]
- urtB (DBX26_07005): (GenBank) urea ABC transporter permease subunit UrtB [K11960]
- urtC (DBX26_07010): (GenBank) urea ABC transporter permease subunit UrtC [K11961]
- urtD (DBX26_07015): (GenBank) urea ABC transporter ATP-binding protein UrtD [K11962]
- urtE (DBX26_07020): (GenBank) urea ABC transporter ATP-binding subunit UrtE [K11963]
- DBX26_22225: type I secretion system permease/ATPase [K12536]
- DBX26_18275: ABC transporter ATP-binding protein [K12541]
- DBX26_18280: toxin ABC transporter [K12541]
- DBX26_21135: type I secretion system permease/ATPase [K12541]
- DBX26_00610: ABC transporter substrate-binding protein [K13893]
- DBX26_09420: ABC transporter substrate-binding protein [K13893]
- DBX26_00600: microcin C ABC transporter permease YejB [K13894]
- DBX26_00605: peptide ABC transporter permease [K13895]
- tauA (DBX26_21285): (GenBank) taurine ABC transporter substrate-binding protein [K15551]
- DBX26_21295: taurine ABC transporter permease [K15552]
- DBX26_09755: oligopeptide ABC transporter substrate-binding protein OppA [K15580]
- DBX26_21125: oligopeptide ABC transporter substrate-binding protein OppA [K15580]
- DBX26_09750: oligopeptide ABC transporter permease OppB [K15581]
- DBX26_09745: oligopeptide ABC transporter permease OppC [K15582]
- oppD (DBX26_09740): (GenBank) oligopeptide ABC transporter ATP-binding protein OppD [K15583]
- DBX26_20665: ABC transporter ATP-binding protein [K15598]
- DBX26_20660: ABC transporter permease [K15599]
- DBX26_20655: hydrogenase expression protein [K15600]
- DBX26_19005: cyclodextrin-binding protein [K15770]
- DBX26_19000: sugar ABC transporter permease [K15771]
- DBX26_18995: sugar ABC transporter permease [K15772]
- DBX26_06015: cysteine/glutathione ABC transporter ATP-binding protein/permease CydC [K16012]
- DBX26_00200: ATPase [K16013]
- DBX26_06020: thiol reductant ABC exporter subunit CydD [K16013]
- DBX26_15460: amino acid ABC transporter substrate-binding protein [K16961]
- DBX26_15455: ABC transporter permease [K16962]
- DBX26_15450: amino acid ABC transporter ATP-binding protein [K16963]
- DBX26_04395: carbohydrate ABC transporter substrate-binding protein [K17315]
- DBX26_04400: sugar ABC transporter permease [K17316]
- DBX26_04405: sugar ABC transporter permease [K17317]
- DBX26_07115: multidrug ABC transporter permease/ATP-binding protein [K18889]
- DBX26_07110: multidrug resistance-like ATP-binding protein MdlB [K18890]
- DBX26_22260: ABC transporter ATP-binding protein [K18893]
- DBX26_05690: ABC transporter substrate-binding protein [K19226]
- DBX26_05685: peptide ABC transporter permease [K19227]
- DBX26_05680: antimicrobial peptide ABC transporter permease SapC [K19228]
- DBX26_05675: peptide ABC transporter ATP-binding protein [K19229]
- DBX26_05670: ABC transporter ATP-binding protein [K19230]
- DBX26_09950: iron siderophore-binding protein [K23181]
- fecB (DBX26_21365): (GenBank) Fe(3+)-dicitrate ABC transporter substrate-binding protein FecB [K23181]
- fecD (DBX26_09965): (GenBank) iron-dicitrate transporter subunit FecD [K23182]
- DBX26_09960: iron ABC transporter [K23183]
- DBX26_09970: iron-dicitrate ABC transporter ATP-binding subunit [K23184; EC 7.2.2.18]
- DBX26_22245: iron-hydroxamate ABC transporter substrate-binding protein [K23227]
- DBX26_22240: Fe(3+)-hydroxamate ABC transporter permease FhuB [K23228]

Name of this pathway: ABC transporters - Vibrio sp. dhg
KEGG pathway vid02010
Class: Environmental Information Processing > Membrane transport

The ATP-binding cassette (ABC) transporters form one of the largest known protein families, and are widespread in bacteria, archaea, and eukaryotes. They couple ATP hydrolysis to active transport of a wide variety of substrates such as ions, sugars, lipids, sterols, peptides, proteins, and drugs. The structure of a prokaryotic ABC transporter usually consists of three components; typically two integral membrane proteins each having six transmembrane segments, two peripheral proteins that bind and hydrolyze ATP, and a periplasmic (or lipoprotein) substrate-binding protein. Many of the genes for the three components form operons as in fact observed in many bacterial and archaeal genomes. On the other hand, in a typical eukaryotic ABC transporter, the membrane spanning protein and the ATP-binding protein are fused, forming a multi-domain protein with the membrane-spanning domain (MSD) and the nucleotide-binding domain (NBD).
